AGORA2 Romboutsia nov ERR1022465: Valine, leucine, and isoleucine metabolism
Organism: Romboutsia nov ERR1022465
4 reactions.

reaction | equation | compartment | EC | gene rule | PMID
L-leucine:NAD+ oxidoreductase(deaminating) | H2O + L-leucine + NAD+ <=> 4-methyl-2-oxopentanoate + H+ + NADH + Ammonium | cytosol | 1.4.1.9 | - | -
2-oxoisovalerate dehydrogenase (acylating; 4-methyl-2-oxopentaoate) | 4-methyl-2-oxopentanoate + CoA + NAD+ <=> CO2 + Isovaleryl-CoA + NADH | cytosol | 1.2.1.25 | - | -
ile-L[c]:nad[c]+ oxidoreductase(deaminating) | H2O + L-isoleucine + NAD+ <=> 3-methyl-2-oxopentanoate + H+ + NADH + Ammonium | cytosol | 1.4.1.9 | - | -
2-oxoisovalerate dehydrogenase (acylating; 3-methyl-2-oxopentanoate) | 3-methyl-2-oxopentanoate + CoA + NAD+ => 2-methylbutanoyl-CoA(4-) + CO2 + NADH | cytosol | 1.2.1.25 | - | -